One subsystem of The Consensus Genome-Scale Metabolic Model of Yeast (hongzhonglu/digital_cell_course), a genome-scale metabolic model of Saccharomyces cerevisiae S288C: 6 reactions and 2 genes.

1. D-arabinono-1,4-lactone oxidase, EC 1.1.3.37
   D-arabinono-1,4-lactone + oxygen => dehydro-D-arabinono-1,4-lactone + H+ + hydrogen peroxide  (cytoplasm)
   Genes: ALO1
   Evidence: PMID 10508108
   KEGG R02715; MetaNetX MNXR107687
   Note: model.S(601,283) curated (PR #222) | rxnDirection curated (PR #227)

2. 4-nitrophenyl phosphate phosphohydrolase, EC 3.1.3.41
   H2O + 4-nitrophenyl phosphate <=> H+ + phosphate + 4-nitrophenol  (cytoplasm)
   Genes: PHO13
   KEGG R03024; MetaNetX MNXR107896
   Note: added after new annotation (PR #142)

3. beta-glucosidase (methyl-alpha-D-glucoside), EC 3.2.1.21
   H2O + methyl alpha-D-glucopyranoside <=> D-glucose + methanol  (cytoplasm)
   MetaNetX MNXR142673
   Note: added after the Biolog update (PR #149); seed:rxn09978;methyl alpha-D-glucopyranoside_C Source | MetaNetX ID curated (PR #220)

4. arabinose reductase (D-arabinose)
   D-arabinose + H+ + NADPH => NADP(+) + D-arabinitol  (cytoplasm)
   Note: added after the Biolog update (PR #149); D-arabinose_C Source

5. Carboxylic ester hydrolases, EC 3.1.1.-, 3.1.1.2
   acetate + H+ + Hydroquinone => H2O + 4-hydroxyphenyl acetate  (cytoplasm)
   KEGG R06893; MetaNetX MNXR110621
   Note: metabolites observed in metabolomics data (PR #156)

6. 3-oxopropanoate carboxy-lyase, EC 4.1.1.-, 4.2.1.155
   H+ + 3-oxopropanoate => acetaldehyde + carbon dioxide  (cytoplasm)
   KEGG R06973; MetaNetX MNXR110693
   Note: metabolites observed in metabolomics data (PR #156)

Subsystem: Alternate carbon metabolism